GCF_916862475 (apachecolab/GEM-Generation-Pipeline): Redox Metabolism
Organism: an organism or community that the file does not name
11 reactions and 13 genes.
The model file names no subsystems; reactions are grouped by the subsystem or pathway that their identifiers have in BiGG, VMH, KEGG or MetaCyc, so a group may be only a fragment of its pathway.

1. Aldehyde dehydrogenase  formaldehyde  NAD (ALDD1), EC 1.2.1.46
   Formaldehyde + H2O + NAD+ -> Formate + 2 H+ + NADH  (cytosol)
   Genes: WP_056863208.1 or WP_056864472.1 or WP_228941677.1 or WP_228941732.1 or WP_228941949.1
   Rhea 16425, 16426; KEGG R00604; MetaNetX MNXR95732

2. BMNMSHS
   Bimane + Mycothiol (reduced) -> Bimane conjugated mycothiol (mtb) + 2 H+  (cytosol)
   MetaNetX MNXR96312

3. Cys-1D-myo-inositol 2-deoxy-D-glucopyranoside synthase (CIGAMS)
   ATP + L-Cysteine + 1D-myo-inositol 2-deoxy-D-glucopyranoside -> AMP + Cys-1D-myo-inositol 2-deoxy-D-glucopyranoside + 2 H+ + Diphosphate  (cytosol)
   Genes: WP_228941486.1
   MetaNetX MNXR96721

4. CYTBD2
   2 H+ [cytosol] + Menaquinol 8 [cytosol] + 0.5 O2 [cytosol] -> H2O [cytosol] + 2 H+ [extracellular space] + Menaquinone 8 [cytosol]
   Genes: WP_228943535.1
   MetaNetX MNXR97032

5. Formyl coa hydrolase (FCOAH2), EC 3.1.2.10
   Formyl-CoA(4-) + H2O -> CoA + Formate + H+  (cytosol)
   Genes: WP_056864296.1
   Rhea 19741, 19742; KEGG R00521; MetaNetX MNXR99473

6. FETRANS
   Iron(II) mycobactin T <-> Fe2+ + Mycobactin T  (cytosol)
   MetaNetX MNXR99588

7. MYCTR
   2 Mycothiol (reduced) + NADP+ <-> H+ + Mycothiol (oxidized - dimer) + NADPH  (cytosol)
   Genes: WP_228942489.1
   MetaNetX MNXR101792

8. MYCTR2
   Oxidized glutathione + 2 Mycothiol (reduced) -> 2 Reduced glutathione + Mycothiol (oxidized - dimer)  (cytosol)
   Genes: WP_228942489.1
   MetaNetX MNXR101793

9. MNXR84814 (SIRA2)
   6 Reduced ferredoxin + 8 H+ + Sulfite -> 6 Oxidized ferredoxin + 3 H2O + Hydrogen sulfide  (cytosol)
   Genes: WP_228942058.1

10. CMCBTFL
   Carboxymycobactin T (R=8 carbon, final carbon is carboxyl group) [cytosol] + Iron (Fe3+) [extracellular space] -> Iron(III) chelated carboxymycobactin T (R=8 carbon, final carbon is carboxyl group) [cytosol]
   Genes: WP_056903166.1 and WP_228941303.1 and WP_228941760.1
   MetaNetX MNXR96798

11. CMCBTFU
   Iron(III) chelated carboxymycobactin T (R=8 carbon, final carbon is carboxyl group) -> Carboxymycobactin T (R=8 carbon, final carbon is carboxyl group) + Iron (Fe3+) + H+  (cytosol)
   Genes: WP_056903166.1 and WP_228941303.1 and WP_228941760.1
   MetaNetX MNXR96799

Genes: WP_056863208.1, WP_056864472.1, WP_228941677.1, WP_228941732.1, WP_228941949.1, WP_228941486.1, WP_056903166.1, WP_228941303.1, WP_228941760.1, WP_228943535.1, WP_056864296.1, WP_228942489.1, WP_228942058.1